Cardiolipin Biosynthesis CL(i-12:0/14:0/i-14:0/20:0) (SMP0675960)

Organism: Rattus norvegicus
Category: Metabolite Pathway / Metabolic
Propagated by homology from SMP0231127

Description
Cardiolipin (CL) is an important component of the inner mitochondrial membrane where it constitutes about 20% of the total lipid composition. It is essential for the optimal function of numerous enzymes that are involved in mitochondrial energy metabolism (Wikipedia). Cardiolipin biosynthesis occurs mainly in the mitochondria, but there also exists an alternative synthesis route for CDP-diacylglycerol that takes place in the endoplasmic reticulum. This second route may supplement this pathway. All membrane-localized enzymes are coloured dark green in the image. First, dihydroxyacetone phosphate (or glycerone phosphate) from glycolysis is used by the cytosolic enzyme glycerol-3-phosphate dehydrogenase [NAD(+)] to synthesize sn-glycerol 3-phosphate. Second, the mitochondrial outer membrane enzyme glycerol-3-phosphate acyltransferase esterifies an acyl-group to the sn-1 position of sn-glycerol 3-phosphate to form 1-acyl-sn-glycerol 3-phosphate (lysophosphatidic acid or LPA). Third, the enzyme 1-acyl-sn-glycerol-3-phosphate acyltransferase converts LPA into phosphatidic acid (PA or 1,2-diacyl-sn-glycerol 3-phosphate) by esterifying an acyl-group to the sn-2 position of the glycerol backbone. PA is then transferred to the inner mitochondrial membrane to continue cardiolipin synthesis. Fourth, magnesium-dependent phosphatidate cytidylyltransferase catalyzes the conversion of PA into CDP-diacylglycerol. Fifth, CDP-diacylglycerol--glycerol-3-phosphate 3-phosphatidyltransferase synthesizes phosphatidylglycerophosphate (PGP). Sixth, phosphatidylglycerophosphatase and protein-tyrosine phosphatase dephosphorylates PGP to form phosphatidylglycerol (PG). Last, cardiolipin synthase catalyzes the synthesis of cardiolipin by transferring a phosphatidyl group from a second CDP-diacylglycerol to PG. It requires a divalent metal cation cofactor.

References
PMID 15057822, PMID 22673903, PMID 15489334, PMID 15632090